One subsystem of Duganella_sp_CF402 (ranjanpornl/smetana_tests), a genome-scale metabolic model of Duganella sp. CF402: 9 reactions and 9 genes.
The model file names no subsystems; reactions are grouped by the subsystem or pathway that their identifiers have in BiGG, VMH, KEGG or MetaCyc, so a group may be only a fragment of its pathway.

1. AAAN
   Acetaldehyde + Acetyl-CoA + H+ + NADH <-> S-acetoin + CoA + NAD+  (cytosol)

2. ARSR
   R Acetoin <-> S-acetoin  (cytosol)

3. 3-HYDROXYBUTYRATE-DEHYDROGENASE-RXN, EC 1.1.1.30
   (R)-3-Hydroxybutanoate + NAD+ <-> Acetoacetate + H+ + NADH  (cytosol)
   Genes: Ga0066743_1053 or Ga0066743_1498 or Ga0066743_1751

4. R R  butanediol dehydrogenase, EC 1.1.1.4
   R R 2 3 Butanediol + NAD+ <-> R Acetoin + H+ + NADH  (cytosol)
   Genes: Ga0066743_4930

5. Butanol synthase, EC 1.1.1.-
   Butanal + H+ + NADH <-> 1-Butanol + NAD+  (cytosol)
   Genes: Ga0066743_1008 or Ga0066743_2640 or Ga0066743_3326 or Ga0066743_3772

6. Butanol synthase (NADPH), EC 1.1.1.-, 1.1.1.1, 1.1.1.188, 1.1.1.2, 1.1.1.21
   Butanal + H+ + NADPH -> 1-Butanol + NADP+  (cytosol)

7. 3-Hydroxybutanoyl-CoA:NADP+ oxidoreductase, EC 1.1.1.157, 1.1.1.35
   Acetoacetyl-CoA + H+ + NADPH <-> (S)-3-Hydroxybutanoyl-CoA + NADP+  (cytosol)

8. HCO3 equilibration reaction, EC 4.2.1.1
   CO2 + H2O <-> H+ + Bicarbonate  (cytosol)
   Genes: Ga0066743_3317 (can also be spontaneous)

9. VACOAI_2
   4 H+ + Vinylacetyl-CoA <-> Crotonyl-CoA  (cytosol)

Genes: Ga0066743_1053, Ga0066743_1498, Ga0066743_1751, Ga0066743_4930, Ga0066743_1008, Ga0066743_2640, Ga0066743_3326, Ga0066743_3772, Ga0066743_3317

Subsystem: Butanoate metabolism